One subsystem of AGORA2 Escherichia coli KTE147, a genome-scale metabolic model of Escherichia coli KTE147, version 2.01: 18 reactions and 10 genes.

reaction | equation | compartment | EC | gene rule | PMID
Hydrolysis of L-alanyl-L-aspartate | L-alanyl-L-aspartate + H2O <-> L-alanine + L-aspartate | cytosol | 3.4.11.23 | (WP_001018194.1 or A313_RS06220) or A313_RS07920 or A313_RS17160 or A313_RS02655 or A313_RS05765 or A313_RS03165 or (A313_RS16530 or WP_000133606.1) or (A313_RS07730 or A313_RS03165) | -
Hydrolysis of L-alanyl-L-glutamine | L-alanyl-L-glutamine + H2O <-> L-alanine + L-glutamine | cytosol | 3.4.11.23 | (WP_001018194.1 or A313_RS06220) or A313_RS07920 or A313_RS17160 or A313_RS02655 or A313_RS05765 or A313_RS03165 or (WP_000133606.1 or A313_RS16530) or (A313_RS07730 or A313_RS03165) | -
Hydrolysis of L-alanyl-L-glutamate | L-alanyl-L-glutamate + H2O <-> L-alanine + L-glutamate | cytosol | 3.4.11.23 | (WP_001018194.1 or A313_RS06220) or A313_RS07920 or A313_RS17160 or A313_RS02655 or A313_RS05765 or A313_RS03165 or (WP_000133606.1 or A313_RS16530) or (A313_RS07730 or A313_RS03165) | -
Hydrolysis of L-alanylglycine | L-alanylglycine + H2O <-> L-alanine + Glycine | cytosol | 3.4.11.23 | (WP_001018194.1 or A313_RS06220) or A313_RS07920 or A313_RS17160 or A313_RS02655 or A313_RS05765 or A313_RS03165 or (WP_000133606.1 or A313_RS16530) or (A313_RS07730 or A313_RS03165) | -
Hydrolysis of L-alanyl-L-histidine | L-alanyl-L-histidine + H2O <-> L-alanine + L-histidine | cytosol | 3.4.11.23 | (A313_RS06220 or WP_001018194.1) or A313_RS07920 or A313_RS17160 or A313_RS02655 or A313_RS05765 or A313_RS03165 or (WP_000133606.1 or A313_RS16530) or (A313_RS07730 or A313_RS03165) | -
Hydrolysis of L-alanyl-L-leucine | L-alanyl-L-leucine + H2O <-> L-alanine + L-leucine | cytosol | 3.4.11.23 | (WP_001018194.1 or A313_RS06220) or A313_RS07920 or A313_RS17160 or A313_RS02655 or A313_RS05765 or A313_RS03165 or (A313_RS16530 or WP_000133606.1) or (A313_RS03165 or A313_RS07730) | -
Hydrolysis of L-alanyl-L-threonine | L-alanyl-L-threonine + H2O <-> L-alanine + L-threonine | cytosol | 3.4.11.23 | (WP_001018194.1 or A313_RS06220) or A313_RS07920 or A313_RS17160 or A313_RS02655 or A313_RS05765 or A313_RS03165 or (WP_000133606.1 or A313_RS16530) or (A313_RS03165 or A313_RS07730) | -
Hydrolysis of L-methionyl-L-alanine | H2O + L-methionyl-L-alanine <-> L-alanine + L-methionine | cytosol | 3.4.11.23 | (WP_001018194.1 or A313_RS06220) or A313_RS07920 or A313_RS17160 or A313_RS02655 or A313_RS05765 or A313_RS03165 or (WP_000133606.1 or A313_RS16530) or (A313_RS03165 or A313_RS07730) | -
Hydrolysis of Glycyl-L-methionine | Glycyl-L-methionine + H2O <-> Glycine + L-methionine | cytosol | 3.4.11.23 | (WP_001018194.1 or A313_RS06220) or A313_RS07920 or A313_RS17160 or A313_RS02655 or A313_RS05765 or A313_RS03165 or (A313_RS16530 or WP_000133606.1) or (A313_RS07730 or A313_RS03165) | -
Hydrolysis of Glycyl-L-asparagine | Glycyl-L-asparagine + H2O <-> L-asparagine + Glycine | cytosol | 3.4.11.23 | (A313_RS06220 or WP_001018194.1) or A313_RS07920 or A313_RS17160 or A313_RS02655 or A313_RS05765 or A313_RS03165 or (WP_000133606.1 or A313_RS16530) or (A313_RS03165 or A313_RS07730) | -
Hydrolysis of Glycyl-L-aspartate | Glycyl-L-aspartate + H2O <-> L-aspartate + Glycine | cytosol | 3.4.11.23 | (WP_001018194.1 or A313_RS06220) or A313_RS07920 or A313_RS17160 or A313_RS02655 or A313_RS05765 or A313_RS03165 or (A313_RS16530 or WP_000133606.1) or (A313_RS03165 or A313_RS07730) | -
Hydrolysis of Glycyl-L-glutamine | Glycyl-L-glutamine + H2O <-> L-glutamine + Glycine | cytosol | 3.4.11.23 | (WP_001018194.1 or A313_RS06220) or A313_RS07920 or A313_RS17160 or A313_RS02655 or A313_RS05765 or A313_RS03165 or (A313_RS16530 or WP_000133606.1) or (A313_RS03165 or A313_RS07730) | -
Hydrolysis of Glycyl-L-glutamate | Glycyl-L-glutamate + H2O <-> L-glutamate + Glycine | cytosol | 3.4.11.23 | (A313_RS06220 or WP_001018194.1) or A313_RS07920 or A313_RS17160 or A313_RS02655 or A313_RS05765 or A313_RS03165 or (WP_000133606.1 or A313_RS16530) or (A313_RS03165 or A313_RS07730) | -
Hydrolysis of Glycylleucine | Glycylleucine + H2O <-> Glycine + L-leucine | cytosol | 3.4.11.2 | (A313_RS06220 or WP_001018194.1) or A313_RS07920 or A313_RS17160 or A313_RS02655 or A313_RS05765 or A313_RS03165 or (WP_000133606.1 or A313_RS16530) or (A313_RS03165 or A313_RS07730) | -
Hydrolysis of Glycylphenylalanine | Glycylphenylalanine + H2O <-> Glycine + L-phenylalanine | cytosol | 3.4.11.2 | (A313_RS06220 or WP_001018194.1) or A313_RS07920 or A313_RS17160 or A313_RS02655 or A313_RS05765 or A313_RS03165 or (WP_000133606.1 or A313_RS16530) or (A313_RS07730 or A313_RS03165) | -
Hydrolysis of Prolylglycine | Glycylproline + H2O <-> Glycine + L-proline | cytosol | 3.4.13.18 | (A313_RS06220 or WP_001018194.1) or A313_RS07920 or A313_RS17160 or A313_RS02655 or A313_RS05765 or A313_RS03165 or (A313_RS16530 or WP_000133606.1) or (A313_RS03165 or A313_RS07730) | -
Hydrolysis of Glycyl-L-tyrosine | Glycyl-L-tyrosine + H2O <-> Glycine + L-tyrosine | cytosol | 3.4.11.23 | (A313_RS06220 or WP_001018194.1) or A313_RS07920 or A313_RS17160 or A313_RS02655 or A313_RS05765 or A313_RS03165 or (A313_RS16530 or WP_000133606.1) or (A313_RS03165 or A313_RS07730) | -
Gly-Cys aminopeptidase | Gly-Cys + H2O -> L-cysteine + Glycine | cytosol | - | (A313_RS06220 or WP_001018194.1) or A313_RS07920 or A313_RS17160 or A313_RS02655 or A313_RS05765 or A313_RS03165 or (A313_RS16530 or WP_000133606.1) or (A313_RS03165 or A313_RS07730) | -

Subsystem: Peptide metabolism